bin15.mdl (vicru93/Community-scale-metabolic-modelling-in-AD): Cofactor and Prosthetic Group Biosynthesis
Organism: an organism or community that the file does not name
6 reactions and 4 genes.
The model file names no subsystems; reactions are grouped by the subsystem or pathway that their identifiers have in BiGG, VMH, KEGG or MetaCyc, so a group may be only a fragment of its pathway.

1. 1-Deoxy-D-xylulose kinase (rxn08380_c0), EC 2.7.1.-
   ATP + 1-Deoxy-D-xylulose => ADP + H+ + 1-deoxy-D-xylulose5-phosphate  (cytosol)
   Genes: bin15.fa_assembly.RAST.CDS.2263_mRNA and bin15.fa_assembly.RAST.CDS.2263 and bin15.fa_assembly.RAST.CDS.2000 and bin15.fa_assembly.RAST.CDS.2000_mRNA
   Rhea 27991; MetaNetX MNXR97832

2. 2-octaprenyl-6-methoxyphenol hydroxylase (anaerobic) (rxn09043_c0)
   2-Octaprenyl-6-methoxyphenol + 3 H2O + 2 ATP + NAD => 2-Octaprenyl-6-methoxy-1,4-benzoquinol + NADH + 2 ADP + 2 Phosphate + 3 H+  (cytosol)
   MetaNetX MNXR138672

3. protoporphyrinogen oxidase (anaerobic) (rxn09180_c0), EC 1.3.3.4
   ProtoporphyrinogenIX + 3 Fumarate => Protoporphyrin + 3 Succinate  (cytosol)
   MetaNetX MNXR103130

4. S-adenosylmethione:2-demethylmenaquinone methyltransferase (rxn10094_c0)
   S-Adenosyl-L-methionine + 2-Demethylmenaquinone 8 => S-Adenosyl-homocysteine + H+ + Menaquinone 8  (cytosol)
   MetaNetX MNXR95823

5. 2-Octaprenyl-3-methyl-6-methoxy-1,4-benzoquinol hydroxylase (anaerobic) (rxn09041_c0)
   2-Octaprenyl3-methyl-6-methoxy- 1,4-benzoquinol + 3 H2O + 2 ATP + NAD => NADH + 2 ADP + 2 Phosphate + 3 H+ + 2-Octaprenyl-3-methyl-5-hydroxy-6-methoxy-1,4-benzoquinol  (cytosol)
   MetaNetX MNXR138670

6. 2-Octaprenylphenol hydroxylase (anaerobic) (rxn09045_c0)
   2-Octaprenylphenol + 3 H2O + 2 ATP + NAD => 2-Octaprenyl-6-hydroxyphenol + NADH + 2 ADP + 2 Phosphate + 3 H+  (cytosol)
   MetaNetX MNXR102204

Genes: bin15.fa_assembly.RAST.CDS.2263_mRNA, bin15.fa_assembly.RAST.CDS.2263, bin15.fa_assembly.RAST.CDS.2000, bin15.fa_assembly.RAST.CDS.2000_mRNA